A KEGG organism pathway
Organism: Brenneria goodwinii (Prokaryotes > Bacteria > Enterobacteria > Brenneria)
Projected from a reference pathway through KEGG orthologs, so not all of it need apply to this organism.
Only part of this genome's gene assignments is listed here. (part 2 of 2)

## Further reactions
* L-Glutamate <=> L-Glutamyl-tRNA(Glu). tRNA(Glu) + L-Glutamate + ATP <=> L-Glutamyl-tRNA(Glu) + Diphosphate + AMP (R05578, EC 6.1.1.17). Catalysed by glutamyl-tRNA synthetase: gltX (AWC36_01795).
* L-Glutamyl-tRNA(Glu) <=> (S)-4-Amino-5-oxopentanoate. L-Glutamyl-tRNA(Glu) + NADPH + H+ <=> (S)-4-Amino-5-oxopentanoate + tRNA(Glu) + NADP+ (R04109, EC 1.2.1.70). Catalysed by glutamyl-tRNA reductase: hemA (AWC36_07485).
* (S)-4-Amino-5-oxopentanoate <=> 5-Aminolevulinate. 5-Aminolevulinate <=> (S)-4-Amino-5-oxopentanoate (R02272, EC 5.4.3.8). Catalysed by glutamate-1-semialdehyde 2,1-aminomutase: AWC36_01715.
* 5-Aminolevulinate <=> Porphobilinogen. 2 5-Aminolevulinate <=> Porphobilinogen + 2 H2O (R00036, EC 4.2.1.24). Catalysed by porphobilinogen synthase: AWC36_10900.
* Porphobilinogen <=> Hydroxymethylbilane. 4 Porphobilinogen + H2O <=> Hydroxymethylbilane + 4 Ammonia (R00084, EC 2.5.1.61). Catalysed by hydroxymethylbilane synthase: hemC (AWC36_20160).
* Hydroxymethylbilane <=> Uroporphyrinogen III. Hydroxymethylbilane <=> Uroporphyrinogen III + H2O (R03165, EC 4.2.1.75). Catalysed by uroporphyrinogen-III synthase: hemD (AWC36_20155).
* Uroporphyrinogen III <=> Precorrin 2. 2 S-Adenosyl-L-methionine + Uroporphyrinogen III <=> 2 S-Adenosyl-L-homocysteine + Precorrin 2 (R03194, EC 2.1.1.107). Catalysed by uroporphyrin-III C-methyltransferase / precorrin-2 dehydrogenase / sirohydrochlorin ferrochelatase: AWC36_00720, cysG (AWC36_20815); uroporphyrin-III C-methyltransferase: AWC36_20150.
* Precorrin 2 <=> Sirohydrochlorin. Precorrin 2 + NAD+ <=> Sirohydrochlorin + NADH + H+ (R03947, EC 1.3.1.76). Catalysed by uroporphyrin-III C-methyltransferase / precorrin-2 dehydrogenase / sirohydrochlorin ferrochelatase: AWC36_00720, cysG.
* 3-Phospho-D-glycerate <=> 3-Phosphonooxypyruvate. 3-Phospho-D-glycerate + NAD+ <=> 3-Phosphonooxypyruvate + NADH + H+ (R01513, EC 1.1.1.95). Catalysed by D-3-phosphoglycerate dehydrogenase / 2-oxoglutarate reductase: AWC36_14970, AWC36_18900, AWC36_21425, AWC36_22310.
* Glycerone phosphate <=> Methylglyoxal. Glycerone phosphate <=> Methylglyoxal + Orthophosphate (R01016, EC 4.2.3.3). Catalysed by methylglyoxal synthase: AWC36_05290.
* D-Ribose 5-phosphate <=> 5-Phospho-alpha-D-ribose 1-diphosphate. ATP + D-Ribose 5-phosphate <=> AMP + 5-Phospho-alpha-D-ribose 1-diphosphate (R01049, EC 2.7.6.1). Catalysed by ribose-phosphate pyrophosphokinase: AWC36_07470.
* D-Lysine <=> 6-Amino-2-oxohexanoate. D-Lysine + 2-Oxo acid <=> 6-Amino-2-oxohexanoate + D-Amino acid (R02851, EC 2.6.1.21). Catalysed by D-alanine transaminase: AWC36_02800.
* Delta1-Piperideine-2-carboxylate <=> L-Pipecolate. L-Pipecolate + NAD+ <=> Delta1-Piperideine-2-carboxylate + NADH + H+ (R02201, EC 1.5.1.1). Catalysed by 1-piperideine-2-carboxylate/1-pyrroline-2-carboxylate reductase [NAD(P)H]: AWC36_18660.
* L-Serine <=> O-Acetyl-L-serine. L-Serine + Acetyl-CoA <=> O-Acetyl-L-serine + CoA (R00586, EC 2.3.1.30). Catalysed by serine O-acetyltransferase: cysE (AWC36_19690).
* Hydrogen sulfide + O-Acetyl-L-serine <=> Acetate + L-Cysteine. O-Acetyl-L-serine + Hydrogen sulfide <=> L-Cysteine + Acetate (R00897, EC 2.5.1.47). Catalysed by cysteine synthase: AWC36_14170.
* L-Serine <=> 5,10-Methylenetetrahydromethanopterin. L-Serine + 5,6,7,8-Tetrahydromethanopterin <=> 5,10-Methylenetetrahydromethanopterin + Glycine + H2O (R09099, EC 2.1.2.1). Catalysed by glycine hydroxymethyltransferase: AWC36_02055, AWC36_11210.
* 2-Phospho-D-glycerate <=> 3-Phospho-D-glycerate (R01518, EC 5.4.2.11). Catalysed by 2,3-bisphosphoglycerate-dependent phosphoglycerate mutase: gpmA (AWC36_11790); 2,3-bisphosphoglycerate-dependent phosphoglycerate mutase: AWC36_22340.
* alpha-D-Glucose 6-phosphate <=> beta-D-Fructose 6-phosphate (R02740, EC 5.3.1.9). Catalysed by glucose-6-phosphate isomerase: pgi.
* 4-Hydroxybenzoate <=> Phenol. 4-Hydroxybenzoate <=> Phenol + CO2 (R01238, EC 4.1.1.61). Catalysed by flavin prenyltransferase: AWC36_03070, AWC36_14205.
* Formate <=> CO2. Formate + NAD+ <=> H+ + CO2 + NADH (R00519, EC 1.17.1.9). Catalysed by formate dehydrogenase major subunit: AWC36_03390; formate dehydrogenase iron-sulfur subunit: AWC36_03395; formate dehydrogenase subunit gamma: AWC36_03400.
* S-(Hydroxymethyl)glutathione <=> S-Formylglutathione. S-(Hydroxymethyl)glutathione + NAD+ <=> S-Formylglutathione + NADH + H+ (R06983, EC 1.1.1.284). Catalysed by S-(hydroxymethyl)glutathione dehydrogenase / alcohol dehydrogenase: AWC36_09520.
* S-Formylglutathione <=> Formate. S-Formylglutathione + H2O <=> Formate + Glutathione (R00527, EC 3.1.2.12). Catalysed by S-formylglutathione hydrolase: AWC36_09525.
* D-Gluconic acid <=> 6-Phospho-D-gluconate. ATP + D-Gluconic acid <=> ADP + 6-Phospho-D-gluconate (R01737, EC 2.7.1.12). Catalysed by gluconokinase: idnK (AWC36_02610), idnK (AWC36_20290), gntK (AWC36_23145).
* D-Gluconic acid <=> 2-Keto-D-gluconic acid. D-Gluconic acid + NADP+ <=> 2-Keto-D-gluconic acid + NADPH + H+ (R01739, EC 1.1.1.215). Catalysed by glyoxylate/hydroxypyruvate/2-ketogluconate reductase: AWC36_10255, AWC36_19160.
* 2-Dehydro-3-deoxy-D-gluconate <=> (4S)-4,6-Dihydroxy-2,5-dioxohexanoate. 2-Dehydro-3-deoxy-D-gluconate + NAD+ <=> (4S)-4,6-Dihydroxy-2,5-dioxohexanoate + NADH + H+ (R01542, EC 1.1.1.127). Catalysed by 2-dehydro-3-deoxy-D-gluconate 5-dehydrogenase: AWC36_08300, AWC36_21440.
* L-Aspartate 4-semialdehyde <=> (2S,4S)-4-Hydroxy-2,3,4,5-tetrahydrodipicolinate. L-Aspartate 4-semialdehyde + Pyruvate <=> (2S,4S)-4-Hydroxy-2,3,4,5-tetrahydrodipicolinate + H2O (R10147, EC 4.3.3.7). Catalysed by 4-hydroxy-tetrahydrodipicolinate synthase: AWC36_06185, AWC36_06270, AWC36_12355, AWC36_23080.
* 3-Oxopimeloyl-CoA <=> Glutaryl-CoA. 3-Oxopimeloyl-CoA + CoA <=> Glutaryl-CoA + Acetyl-CoA (R05586, EC 2.3.1.16). Catalysed by acetyl-CoA acyltransferase: AWC36_10230.
* Urea <=> HCO3- + Ammonia. Urea + 2 H2O <=> HCO3- + 2 Ammonia (R13420, EC 3.5.1.5). Catalysed by urease subunit alpha: ureC (AWC36_20400); urease subunit beta: ureB (AWC36_20405); urease subunit gamma: ureA (AWC36_20410).
* Ammonia <=> L-Glutamine. ATP + L-Glutamate + Ammonia <=> ADP + Orthophosphate + L-Glutamine (R00253, EC 6.3.1.2). Catalysed by glutamine synthetase: glnA (AWC36_18220).
* Urate <=> 5-Hydroxyisourate. Urate + NADH + H+ + Oxygen <=> 5-Hydroxyisourate + NAD+ + H2O (R09514, EC 1.14.13.113). Catalysed by FAD-dependent urate hydroxylase: AWC36_06155.
* Acrylic acid <=> Acrylamide. Acrylic acid + Ammonia <=> Acrylamide + H2O (R05551, EC 3.5.1.4). Catalysed by amidase: AWC36_00435, AWC36_02515, AWC36_03765, AWC36_10305, AWC36_19315.
* 3'-Phosphoadenylyl sulfate <=> Adenylyl sulfate. 3'-Phosphoadenylyl sulfate + H2O <=> Adenylyl sulfate + Orthophosphate (R00508, EC 3.1.3.7). Catalysed by 3'(2'), 5'-bisphosphate nucleotidase: AWC36_00475.
* O-Succinyl-L-homoserine + Hydrogen sulfide <=> L-Homocysteine + Succinate (R01288, EC 2.5.1.48). Catalysed by cystathionine gamma-synthase: AWC36_17360.
* Nitrogen <=> Ammonia. 16 ATP + Nitrogen + 8 Reduced ferredoxin + 8 H+ + 16 H2O <=> 16 Orthophosphate + 16 ADP + 8 Oxidized ferredoxin + 2 Ammonia + Hydrogen (R05185, EC 1.18.6.1). Catalysed by nitrogenase delta subunit: AWC36_00295; nitrogenase molybdenum-iron protein alpha chain: AWC36_00290, AWC36_07250; nitrogenase iron protein NifH: nifH; nitrogenase molybdenum-iron protein beta chain: AWC36_00300, AWC36_07255.
* Thiosulfate <=> Sulfite. Thiosulfate + Cyanide ion <=> Sulfite + Thiocyanate (R01931, EC 2.8.1.1). Catalysed by thiosulfate/3-mercaptopyruvate sulfurtransferase: sseA (AWC36_02150), AWC36_10080; thiosulfate sulfurtransferase: AWC36_20545.
* Thiosulfate <=> Hydrogen sulfide. Thiosulfate + Menaquinol <=> Sulfite + Hydrogen sulfide + Menaquinone (R10149, EC 1.8.5.5). Catalysed by thiosulfate reductase cytochrome b subunit: AWC36_20475.
* Thiosulfate <=> Tetrathionate. Tetrathionate + 2 e- <=> 2 Thiosulfate (R10150). Catalysed by tetrathionate reductase subunit B: AWC36_10960.
* Parapyruvate <=> Pyruvate. Parapyruvate <=> 2 Pyruvate (R00008, EC 4.1.3.17). Catalysed by 4-hydroxy-4-methyl-2-oxoglutarate aldolase: AWC36_13665.
* D-Glucose 1-phosphate <=> UDP-glucose. UTP + D-Glucose 1-phosphate <=> Diphosphate + UDP-glucose (R00289, EC 2.7.7.9). Catalysed by UTP--glucose-1-phosphate uridylyltransferase: AWC36_07980, AWC36_11540.
* UDP-glucose <=> UDP-glucuronate. UDP-glucose + H2O + 2 NAD+ <=> UDP-glucuronate + 2 NADH + 2 H+ (R00286, EC 1.1.1.22). Catalysed by UDPglucose 6-dehydrogenase: AWC36_09720, AWC36_13830.
* 4-Carboxy-4-hydroxy-2-oxoadipate <=> Pyruvate + Oxaloacetate. 4-Carboxy-4-hydroxy-2-oxoadipate <=> Oxaloacetate + Pyruvate (R00350, EC 4.1.3.17). Catalysed by 4-hydroxy-4-methyl-2-oxoglutarate aldolase: AWC36_13665.
* O-Phospho-L-serine <=> L-Serine. O-Phospho-L-serine + H2O <=> L-Serine + Orthophosphate (R00582, EC 3.1.3.3). Catalysed by phosphoserine phosphatase: serB (AWC36_16040).
* (R)-Lactate <=> Pyruvate. (R)-Lactate + NAD+ <=> Pyruvate + NADH + H+ (R00704, EC 1.1.1.28). Catalysed by D-lactate dehydrogenase (quinone): AWC36_07305; D-lactate dehydrogenase: AWC36_07010.
* Ethanol <=> Acetaldehyde. Ethanol + NADP+ <=> Acetaldehyde + NADPH + H+ (R00746, EC 1.1.1.2). Catalysed by alcohol dehydrogenase (NADP+): AWC36_11460.
* Ethanol <=> Acetaldehyde. Ethanol + NAD+ <=> Acetaldehyde + NADH + H+ (R00754, EC 1.1.1.1). Catalysed by S-(hydroxymethyl)glutathione dehydrogenase / alcohol dehydrogenase: AWC36_09520; acetaldehyde dehydrogenase / alcohol dehydrogenase: AWC36_07965, AWC36_22665.
* D-Fructose 1-phosphate <=> Glycerone phosphate. D-Fructose 1-phosphate <=> Glycerone phosphate + D-Glyceraldehyde (R02568, EC 4.1.2.13). Catalysed by fructose-bisphosphate aldolase, class II: AWC36_22050; fructose-bisphosphate aldolase, class I: AWC36_02530.
* D-Glucose 1-phosphate <=> alpha-D-Glucose. D-Glucose 1-phosphate + H2O <=> alpha-D-Glucose + Orthophosphate (R00947, EC 3.1.3.10). Catalysed by glucose-1-phosphatase: AWC36_18210.
* alpha-D-Glucose <=> beta-D-Glucose (R01602, EC 5.1.3.3). Catalysed by aldose 1-epimerase: galM (AWC36_11760).
* beta-D-Glucose <=> beta-D-Glucose 6-phosphate. ATP + beta-D-Glucose <=> ADP + beta-D-Glucose 6-phosphate (R01600, EC 2.7.1.2). Catalysed by glucokinase: glk (AWC36_18955).
* alpha-D-Glucose <=> alpha-D-Glucose 6-phosphate. ATP + alpha-D-Glucose <=> ADP + alpha-D-Glucose 6-phosphate (R01786, EC 2.7.1.2). Catalysed by glucokinase: glk.
* D-Glucose 1-phosphate <=> alpha-D-Glucose 6-phosphate (R00959, EC 5.4.2.2). Catalysed by phosphoglucomutase: AWC36_12015.
* Butanal <=> Butanoyl-CoA. Butanal + CoA + NAD+ <=> Butanoyl-CoA + NADH + H+ (R01172, EC 1.2.1.10). Catalysed by acetaldehyde dehydrogenase / alcohol dehydrogenase: AWC36_07965, AWC36_22665.
* myo-Inositol <=> 2,4,6/3,5-Pentahydroxycyclohexanone. myo-Inositol + NAD+ <=> 2,4,6/3,5-Pentahydroxycyclohexanone + NADH + H+ (R01183, EC 1.1.1.18). Catalysed by myo-inositol 2-dehydrogenase / D-chiro-inositol 1-dehydrogenase: AWC36_03620, AWC36_04075, AWC36_04120.
* 2,4,6/3,5-Pentahydroxycyclohexanone <=> 3D-3,5/4-Trihydroxycyclohexane-1,2-dione. 2,4,6/3,5-Pentahydroxycyclohexanone <=> 3D-3,5/4-Trihydroxycyclohexane-1,2-dione + H2O (R02782, EC 4.2.1.44). Catalysed by inosose dehydratase: AWC36_03570, AWC36_04100, AWC36_04115.
* 3D-3,5/4-Trihydroxycyclohexane-1,2-dione <=> 5-Deoxy-D-glucuronate. 3D-3,5/4-Trihydroxycyclohexane-1,2-dione + H2O <=> 5-Deoxy-D-glucuronate (R08603, EC 3.7.1.22). Catalysed by 3D-(3,5/4)-trihydroxycyclohexane-1,2-dione acylhydrolase (decyclizing): AWC36_03585, AWC36_04090.
* 5-Deoxy-D-glucuronate <=> 2-Deoxy-5-keto-D-gluconic acid (R08503, EC 5.3.1.30). Catalysed by 5-deoxy-glucuronate isomerase: AWC36_03600, AWC36_04135.
* 2-Deoxy-5-keto-D-gluconic acid <=> 2-Deoxy-5-keto-D-gluconic acid 6-phosphate. 2-Deoxy-5-keto-D-gluconic acid + ATP <=> 2-Deoxy-5-keto-D-gluconic acid 6-phosphate + ADP (R05661, EC 2.7.1.92). Catalysed by 5-dehydro-2-deoxygluconokinase: AWC36_03615.
* Benzoyl phosphate <=> Benzoate. Benzoyl phosphate + H2O <=> Benzoate + Orthophosphate (R01421, EC 3.6.1.7). Catalysed by acylphosphatase: AWC36_05310.
* D-Glucuronate <=> D-Fructuronate (R01482, EC 5.3.1.12). Catalysed by glucuronate isomerase: AWC36_15620.
* Pyridoxamine <=> Pyridoxal. Pyridoxamine + H2O + Oxygen <=> Pyridoxal + Ammonia + Hydrogen peroxide (R01710, EC 1.4.3.5). Catalysed by pyridoxamine 5'-phosphate oxidase: AWC36_06545.
* Pyridoxine <=> Pyridoxal. Pyridoxine + Oxygen <=> Pyridoxal + Hydrogen peroxide (R01711, EC 1.4.3.5). Catalysed by pyridoxamine 5'-phosphate oxidase: AWC36_06545.
* L-Homoserine <=> O-Phospho-L-homoserine. ATP + L-Homoserine <=> ADP + O-Phospho-L-homoserine (R01771, EC 2.7.1.39). Catalysed by homoserine kinase: AWC36_22370.
* O-Phospho-L-homoserine <=> L-Threonine. O-Phospho-L-homoserine + H2O <=> L-Threonine + Orthophosphate (R01466, EC 4.2.3.1). Catalysed by threonine synthase: AWC36_22375.
* L-Homoserine <=> L-Aspartate 4-semialdehyde. L-Homoserine + NAD+ <=> L-Aspartate 4-semialdehyde + NADH + H+ (R01773, EC 1.1.1.3). Catalysed by bifunctional aspartokinase / homoserine dehydrogenase 1: thrA; bifunctional aspartokinase / homoserine dehydrogenase 2: metL.
* L-Homoserine <=> L-Aspartate 4-semialdehyde. L-Homoserine + NADP+ <=> L-Aspartate 4-semialdehyde + NADPH + H+ (R01775, EC 1.1.1.3). Catalysed by bifunctional aspartokinase / homoserine dehydrogenase 1: thrA; bifunctional aspartokinase / homoserine dehydrogenase 2: metL.
* L-Homoserine <=> O-Succinyl-L-homoserine. Succinyl-CoA + L-Homoserine <=> CoA + O-Succinyl-L-homoserine (R01777, EC 2.3.1.46). Catalysed by homoserine O-acetyltransferase/O-succinyltransferase: AWC36_05950, AWC36_16210; homoserine O-succinyltransferase/O-acetyltransferase: AWC36_21205.
* Pectate <=> 4-(4-Deoxy-alpha-D-gluc-4-enuronosyl)-D-galacturonate. Pectate <=> 4-(4-Deoxy-alpha-D-gluc-4-enuronosyl)-D-galacturonate + Pectate (R02361, EC 4.2.2.9). Catalysed by pectate disaccharide-lyase: AWC36_08305.
* 4-(4-Deoxy-alpha-D-gluc-4-enuronosyl)-D-galacturonate <=> 5-Dehydro-4-deoxy-D-glucuronate. 4-(4-Deoxy-alpha-D-gluc-4-enuronosyl)-D-galacturonate <=> 2 5-Dehydro-4-deoxy-D-glucuronate (R04382, EC 4.2.2.6). Catalysed by oligogalacturonide lyase: AWC36_08425.
* L-Rhamnose <=> L-Rhamnulose (R02437, EC 5.3.1.14). Catalysed by L-rhamnose isomerase: AWC36_21245.
* L-Rhamnulose <=> L-Rhamnulose 1-phosphate. ATP + L-Rhamnulose <=> ADP + L-Rhamnulose 1-phosphate (R03014, EC 2.7.1.5). Catalysed by rhamnulokinase: AWC36_21250.
* L-Rhamnulose 1-phosphate <=> (S)-Lactaldehyde + Glycerone phosphate. L-Rhamnulose 1-phosphate <=> Glycerone phosphate + (S)-Lactaldehyde (R02263, EC 4.1.2.19). Catalysed by rhamnulose-1-phosphate aldolase: AWC36_21240.
* D-Mannonate <=> D-Fructuronate. D-Mannonate + NAD+ <=> D-Fructuronate + NADH + H+ (R02454, EC 1.1.1.57). Catalysed by fructuronate reductase: AWC36_13145, AWC36_14035.
* N-Succinyl-LL-2,6-diaminoheptanedioate <=> LL-2,6-Diaminoheptanedioate. N-Succinyl-LL-2,6-diaminoheptanedioate + H2O <=> Succinate + LL-2,6-Diaminoheptanedioate (R02734, EC 3.5.1.18). Catalysed by succinyl-diaminopimelate desuccinylase: AWC36_12305, AWC36_14110.
* LL-2,6-Diaminoheptanedioate <=> meso-2,6-Diaminoheptanedioate (R02735, EC 5.1.1.7). Catalysed by diaminopimelate epimerase: dapF (AWC36_20185).
* meso-2,6-Diaminoheptanedioate <=> L-Lysine. meso-2,6-Diaminoheptanedioate <=> L-Lysine + CO2 (R00451, EC 4.1.1.20). Catalysed by diaminopimelate decarboxylase: AWC36_00080.
* D-Fructose <=> D-Fructose 1-phosphate. Protein N(pi)-phospho-L-histidine + D-Fructose <=> Protein histidine + D-Fructose 1-phosphate (R03232, EC 2.7.1.202). Catalysed by fructose PTS system EIIBC or EIIC component: AWC36_09575.
* D-Allose 6-phosphate <=> D-Allulose 6-phosphate (R09030, EC 5.3.1.6). Catalysed by ribose 5-phosphate isomerase B: AWC36_04295.
* 7-Methyl-3-oxo-6-octenoyl-CoA <=> 5-Methylhex-4-enoyl-CoA + Acetyl-CoA. 7-Methyl-3-oxo-6-octenoyl-CoA + CoA <=> 5-Methylhex-4-enoyl-CoA + Acetyl-CoA (R08091, EC 2.3.1.16). Catalysed by acetyl-CoA acyltransferase: AWC36_10230.
* 5-Methyl-3-oxo-4-hexenoyl-CoA <=> 3-Methylcrotonyl-CoA. 5-Methyl-3-oxo-4-hexenoyl-CoA + CoA <=> 3-Methylcrotonyl-CoA + Acetyl-CoA (R08095, EC 2.3.1.16). Catalysed by acetyl-CoA acyltransferase: AWC36_10230.
* 4-Hydroxyphenylglyoxylate <=> 4-Hydroxybenzaldehyde. 4-Hydroxyphenylglyoxylate <=> 4-Hydroxybenzaldehyde + CO2 (R02672, EC 4.1.1.7). Catalysed by benzoylformate decarboxylase: AWC36_09695.
* O-Phospho-L-serine <=> 3-Phosphonooxypyruvate. O-Phospho-L-serine + 2-Oxoglutarate <=> 3-Phosphonooxypyruvate + L-Glutamate (R04173, EC 2.6.1.52). Catalysed by phosphoserine aminotransferase: AWC36_09235.
* 2,3,4,5-Tetrahydrodipicolinate <=> (2S,4S)-4-Hydroxy-2,3,4,5-tetrahydrodipicolinate. 2,3,4,5-Tetrahydrodipicolinate + NAD+ + H2O <=> (2S,4S)-4-Hydroxy-2,3,4,5-tetrahydrodipicolinate + NADH + H+ (R04198, EC 1.17.1.8). Catalysed by 4-hydroxy-tetrahydrodipicolinate reductase: AWC36_22450.
* 2,3,4,5-Tetrahydrodipicolinate <=> (2S,4S)-4-Hydroxy-2,3,4,5-tetrahydrodipicolinate. 2,3,4,5-Tetrahydrodipicolinate + NADP+ + H2O <=> (2S,4S)-4-Hydroxy-2,3,4,5-tetrahydrodipicolinate + NADPH + H+ (R04199, EC 1.17.1.8). Catalysed by 4-hydroxy-tetrahydrodipicolinate reductase: AWC36_22450.
* Protoanemonin <=> cis-Acetylacrylate. Protoanemonin + H2O <=> cis-Acetylacrylate (R05510, EC 3.1.1.45). Catalysed by carboxymethylenebutenolidase: AWC36_14905, AWC36_19715.
* 2,3,4,5-Tetrahydrodipicolinate <=> N-Succinyl-2-L-amino-6-oxoheptanedioate. Succinyl-CoA + 2,3,4,5-Tetrahydrodipicolinate + H2O <=> CoA + N-Succinyl-2-L-amino-6-oxoheptanedioate (R04365, EC 2.3.1.117). Catalysed by 2,3,4,5-tetrahydropyridine-2,6-dicarboxylate N-succinyltransferase: dapD (AWC36_13460).
* N-Succinyl-LL-2,6-diaminoheptanedioate <=> N-Succinyl-2-L-amino-6-oxoheptanedioate. N-Succinyl-LL-2,6-diaminoheptanedioate + 2-Oxoglutarate <=> N-Succinyl-2-L-amino-6-oxoheptanedioate + L-Glutamate (R04475, EC 2.6.1.17). Catalysed by acetylornithine/N-succinyldiaminopimelate aminotransferase: argD (AWC36_17095).
* (1E,3E)-4-Hydroxybuta-1,3-diene-1,2,4-tricarboxylate <=> (1E)-4-Oxobut-1-ene-1,2,4-tricarboxylate. (1E)-4-Oxobut-1-ene-1,2,4-tricarboxylate <=> (1E,3E)-4-Hydroxybuta-1,3-diene-1,2,4-tricarboxylate (R07839, EC 5.3.2.8). Catalysed by 4-oxalomesaconate tautomerase: AWC36_13660.
* cis-4-Carboxymethylenebut-2-en-4-olide <=> 2-Maleylacetate. cis-4-Carboxymethylenebut-2-en-4-olide + H2O <=> 2-Maleylacetate (R03893, EC 3.1.1.45). Catalysed by carboxymethylenebutenolidase: AWC36_14905, AWC36_19715.
* trans-3-Chloro-2-propene-1-ol <=> trans-3-Chloroallyl aldehyde. trans-3-Chloro-2-propene-1-ol + NAD+ <=> trans-3-Chloroallyl aldehyde + NADH + H+ (R05233, EC 1.1.1.1). Catalysed by S-(hydroxymethyl)glutathione dehydrogenase / alcohol dehydrogenase: AWC36_09520; acetaldehyde dehydrogenase / alcohol dehydrogenase: AWC36_07965, AWC36_22665.
* cis-3-Chloro-2-propene-1-ol <=> cis-3-Chloroallyl aldehyde. cis-3-Chloro-2-propene-1-ol + NAD+ <=> cis-3-Chloroallyl aldehyde + NADH + H+ (R05234, EC 1.1.1.1). Catalysed by S-(hydroxymethyl)glutathione dehydrogenase / alcohol dehydrogenase: AWC36_09520; acetaldehyde dehydrogenase / alcohol dehydrogenase: AWC36_07965, AWC36_22665.
* 4-Hydroxyphthalate <=> 3-Hydroxybenzoate. 4-Hydroxyphthalate <=> 3-Hydroxybenzoate + CO2 (R05375, EC 4.1.1.55). Catalysed by 4,5-dihydroxyphthalate decarboxylase: AWC36_14580.
* Benzoylacetyl-CoA <=> Benzoyl-CoA. Benzoylacetyl-CoA + CoA <=> Benzoyl-CoA + Acetyl-CoA (R05506, EC 2.3.1.16). Catalysed by acetyl-CoA acyltransferase: AWC36_10230.
* cis-2-Chloro-4-carboxymethylenebut-2-en-1,4-olide <=> 2-Chloromaleylacetate. cis-2-Chloro-4-carboxymethylenebut-2-en-1,4-olide + H2O <=> 2-Chloromaleylacetate (R05511, EC 3.1.1.45). Catalysed by carboxymethylenebutenolidase: AWC36_14905, AWC36_19715.
* trans-4-Carboxymethylenebut-2-en-4-olide <=> 2-Maleylacetate. trans-4-Carboxymethylenebut-2-en-4-olide + H2O <=> 2-Maleylacetate (R06838, EC 3.1.1.45). Catalysed by carboxymethylenebutenolidase: AWC36_14905, AWC36_19715.
* Urea-1-carboxylate <=> CO2. Urea-1-carboxylate + H2O <=> 2 CO2 + 2 Ammonia (R00005, EC 3.5.1.54). Catalysed by allophanate hydrolase: AWC36_19025.
* D-Mannonate <=> 2-Dehydro-3-deoxy-D-gluconate. D-Mannonate <=> 2-Dehydro-3-deoxy-D-gluconate + H2O (R05606, EC 4.2.1.8). Catalysed by mannonate dehydratase: AWC36_13140; mannonate dehydratase: AWC36_14050, AWC36_14275.
* 2,5-Dichloro-carboxymethylenebut-2-en-4-olide <=> 2,5-Dichloro-4-oxohex-2-enedioate. 2,5-Dichloro-carboxymethylenebut-2-en-4-olide + H2O <=> 2,5-Dichloro-4-oxohex-2-enedioate (R06835, EC 3.1.1.45). Catalysed by carboxymethylenebutenolidase: AWC36_14905, AWC36_19715.
* 1-Hydroxymethylnaphthalene <=> 1-Naphthaldehyde. 1-Hydroxymethylnaphthalene + NAD+ <=> 1-Naphthaldehyde + NADH + H+ (R06917, EC 1.1.1.1). Catalysed by S-(hydroxymethyl)glutathione dehydrogenase / alcohol dehydrogenase: AWC36_09520; acetaldehyde dehydrogenase / alcohol dehydrogenase: AWC36_07965, AWC36_22665.
* (2-Naphthyl)methanol <=> 2-Naphthaldehyde. (2-Naphthyl)methanol + NAD+ <=> 2-Naphthaldehyde + NADH + H+ (R06927, EC 1.1.1.1). Catalysed by S-(hydroxymethyl)glutathione dehydrogenase / alcohol dehydrogenase: AWC36_09520; acetaldehyde dehydrogenase / alcohol dehydrogenase: AWC36_07965, AWC36_22665.
* 2-Phenylacetamide <=> Phenylacetic acid. 2-Phenylacetamide + H2O <=> Phenylacetic acid + Ammonia (R02540, EC 3.5.1.4). Catalysed by amidase: AWC36_00435, AWC36_02515, AWC36_03765, AWC36_10305, AWC36_19315.
* Phenylacetonitrile <=> Phenylacetic acid. Phenylacetonitrile + 2 H2O <=> Phenylacetic acid + Ammonia (R07855, EC 3.5.5.1). Catalysed by nitrilase: AWC36_03460, AWC36_03710.
* alpha-Oxo-benzeneacetic acid <=> Benzaldehyde. alpha-Oxo-benzeneacetic acid <=> Benzaldehyde + CO2 (R01764, EC 4.1.1.7). Catalysed by benzoylformate decarboxylase: AWC36_09695.
* 3-Hydroxy-5-oxohexanoate <=> 3-Hydroxy-5-oxohexanoyl-CoA. 3-Hydroxy-5-oxohexanoate + Acetyl-CoA <=> 3-Hydroxy-5-oxohexanoyl-CoA + Acetate (R07832, EC 2.8.3.8). Catalysed by acetate CoA/acetoacetate CoA-transferase alpha subunit: AWC36_10225, AWC36_12600; acetate CoA/acetoacetate CoA-transferase beta subunit: AWC36_10220, AWC36_12595; acetate CoA-transferase: AWC36_00945.
* Benzonitrile <=> Benzoate. Benzonitrile + 2 H2O <=> Benzoate + Ammonia (R05591, EC 3.5.5.1). Catalysed by nitrilase: AWC36_03460, AWC36_03710.
* Benzamide <=> Benzoate. Benzamide + H2O <=> Benzoate + Ammonia (R05590, EC 3.5.1.4). Catalysed by amidase: AWC36_00435, AWC36_02515, AWC36_03765, AWC36_10305, AWC36_19315.
* 2,4-Diamino-6-nitrotoluene <=> 2,4-Diamino-6-hydroxylaminotoluene (R08034, EC 1.12.99.6, 1.2.7.1). Catalysed by pyruvate ferredoxin oxidoreductase alpha subunit: porA; pyruvate ferredoxin oxidoreductase beta subunit: AWC36_11225; pyruvate ferredoxin oxidoreductase delta subunit: AWC36_11235; pyruvate ferredoxin oxidoreductase gamma subunit: AWC36_11240; hydrogenase large subunit: AWC36_03300; hydrogenase small subunit: AWC36_03285.
* 5-Fluoromuconolactone <=> 2-Maleylacetate. 5-Fluoromuconolactone + H2O <=> 2-Maleylacetate + Hydrofluoric acid (R08120, EC 3.1.1.45). Catalysed by carboxymethylenebutenolidase: AWC36_14905, AWC36_19715.
* 4-Fluoromuconolactone <=> 2-Maleylacetate. 4-Fluoromuconolactone + H2O <=> 2-Maleylacetate + Hydrofluoric acid (R08121, EC 3.1.1.45). Catalysed by carboxymethylenebutenolidase: AWC36_14905, AWC36_19715.
* 2,3,5-Trichlorodienelactone <=> 2,3,5-Trichloromaleylacetate. 2,3,5-Trichlorodienelactone + H2O <=> 2,3,5-Trichloromaleylacetate (R09136, EC 3.1.1.45). Catalysed by carboxymethylenebutenolidase: AWC36_14905, AWC36_19715.
* 3-Chloro-2-methyldienelactone <=> 3-Chloro-2-methylmaleylacetate. 3-Chloro-2-methyldienelactone + H2O <=> 3-Chloro-2-methylmaleylacetate (R09220, EC 3.1.1.45). Catalysed by carboxymethylenebutenolidase: AWC36_14905, AWC36_19715.
* 2-Chloro-5-methyl-cis-dienelactone <=> 2-Chloro-5-methylmaleylacetate. 2-Chloro-5-methyl-cis-dienelactone + H2O <=> 2-Chloro-5-methylmaleylacetate (R09222, EC 3.1.1.45). Catalysed by carboxymethylenebutenolidase: AWC36_14905, AWC36_19715.
* Gallate <=> 1,2,3-Trihydroxybenzene. Gallate <=> 1,2,3-Trihydroxybenzene + CO2 (R03247, EC 4.1.1.59). Catalysed by gallate decarboxylase subunit C: AWC36_14210.
* 1,2,3-Trihydroxybenzene <=> Phloroglucinol (R04297, EC 5.4.4.9). Catalysed by pyrogallol-phloroglucinol isomerase large subunit: AWC36_10965; pyrogallol-phloroglucinol isomerase small subunit: AWC36_10960.
* 1D-chiro-Inositol <=> 1-Keto-D-chiro-inositol. 1D-chiro-Inositol + NAD+ <=> 1-Keto-D-chiro-inositol + NADH + H+ (R09951, EC 1.1.1.369). Catalysed by myo-inositol 2-dehydrogenase / D-chiro-inositol 1-dehydrogenase: AWC36_03620, AWC36_04075, AWC36_04120.
* 1-Keto-D-chiro-inositol <=> 2,4,6/3,5-Pentahydroxycyclohexanone (R09952, EC 5.3.99.11). Catalysed by 2-keto-myo-inositol isomerase: AWC36_04150.
* Methanesulfonic acid <=> Sulfite. Methanesulfonic acid + Reduced FMN + Oxygen <=> FMN + Sulfite + H2O + Formaldehyde (R10206, EC 1.14.14.34, 1.14.14.5). Catalysed by FMN reductase: AWC36_06110; alkanesulfonate monooxygenase: AWC36_18840.
* Oxamate <=> Ammonia + Oxalate. Oxamate + H2O <=> Oxalate + Ammonia (R11617, EC 3.5.1.126). Catalysed by oxamate amidohydrolase: AWC36_00905.
* 3,24-Dioxocholest-4-en-26-oyl-CoA <=> 3-Oxochol-4-en-24-oyl-CoA. 3,24-Dioxocholest-4-en-26-oyl-CoA + CoA <=> 3-Oxochol-4-en-24-oyl-CoA + Propanoyl-CoA (R13467, EC 2.3.1.16). Catalysed by acetyl-CoA acyltransferase: AWC36_10230.
* 3,22-Dioxochol-4-en-24-oyl-CoA <=> 3-Oxopregnene-20-carboxyl-CoA. 3,22-Dioxochol-4-en-24-oyl-CoA + CoA <=> 3-Oxopregnene-20-carboxyl-CoA + Acetyl-CoA (R13471, EC 2.3.1.16). Catalysed by acetyl-CoA acyltransferase: AWC36_10230.
* 3-[(3aS,4S,5R,7aS)-5-Hydroxy-7a-methyl-1-oxooctahydro-1H-inden-4-yl]-3-oxopropanoyl-CoA <=> (3aS,4S,5R,7aS)-5-Hydroxy-7a-methyl-1-oxooctahydro-1H-indene-4-carboxyl-CoA + Acetyl-CoA. 3-[(3aS,4S,5R,7aS)-5-Hydroxy-7a-methyl-1-oxooctahydro-1H-inden-4-yl]-3-oxopropanoyl-CoA + CoA <=> (3aS,4S,5R,7aS)-5-Hydroxy-7a-methyl-1-oxooctahydro-1H-indene-4-carboxyl-CoA + Acetyl-CoA (R13479, EC 2.3.1.16). Catalysed by acetyl-CoA acyltransferase: AWC36_10230.
* 9-Carboxy-6-methyl-3,7-dioxononanoyl-CoA <=> 7-Carboxy-4-methyl-5-oxoheptanoyl-CoA. 9-Carboxy-6-methyl-3,7-dioxononanoyl-CoA + CoA <=> 7-Carboxy-4-methyl-5-oxoheptanoyl-CoA + Acetyl-CoA (R13483, EC 2.3.1.16). Catalysed by acetyl-CoA acyltransferase: AWC36_10230.
* Guanidine <=> Carboxyguanidine. ATP + Guanidine + HCO3- <=> ADP + Orthophosphate + Carboxyguanidine (R13626, EC 6.3.4.26). Catalysed by urea/guanidine carboxylase: AWC36_12675, AWC36_19030.

## Other genes on the map
* AWC36_08295: 5-keto-4-deoxyuronate isomerase [K01815; EC 5.3.1.17]
* AWC36_08290: pectin degradation protein [K26933; EC 4.2.99.25]

The pathway described above: Microbial metabolism in diverse environments - Brenneria goodwinii
KEGG pathway bgj01120

## Modules complete in this genome
* Pentose phosphate pathway (Pentose phosphate cycle) (M00004)
* Pentose phosphate pathway, oxidative phase, glucose-6P => ribulose-5P (M00006)
* Pentose phosphate pathway, non-oxidative phase, fructose-6P => ribose-5P (M00007)
* Entner-Doudoroff pathway, glucose-6P => glyceraldehyde-3P + pyruvate (M00008)
* Assimilatory sulfate reduction, sulfate => H2S (M00176)
* Ascorbate degradation, ascorbate => D-xylulose-5P (M00550)
* Galacturonate degradation, bacteria, galacturonate => pyruvate + glyceraldehyde-3P (M00631)
* Phosphate acetyltransferase-acetate kinase pathway, acetyl-CoA => acetate (M00579)
* CAM (Crassulacean acid metabolism), dark (M00168)
* Nitrogen fixation, nitrogen => ammonia (M00175)
